One subsystem of Sphingomonas_sp_MAG_01_testmultiplegenomes (TheMEMOLab/SalmonMicrobialGenomeAtlas_SMGA), a genome-scale metabolic model of an organism or community that the file does not name: 9 reactions and 8 genes.

reaction | equation | compartment | EC | gene rule | PMID
O-Phospho-4-hydroxy-L-threonine:2-oxoglutarate aminotransferase | L-glutamate + 2-Oxo-3-hydroxy-4-phosphobutanoate ⇌ 2-Oxoglutarate + O-Phospho-4-hydroxy-L-threonine | cytosol | 2.6.1.52 | Sphingomonas_sp._MAG_01__testmultiplegenomes.RAST.CDS.318 or Sphingomonas_sp._MAG_01__testmultiplegenomes.RAST.CDS.1973 | -
4-Hydroxy-L-threonine synthase | H2O + O-Phospho-4-hydroxy-L-threonine → 4-Hydroxy-L-threonine + phosphate | cytosol | 4.2.3, 4.2.3.1 | Sphingomonas_sp._MAG_01__testmultiplegenomes.RAST.CDS.2654 | -
NAD-dependent threonine 4-phosphate dehydrogenase | NAD+ + O-Phospho-4-hydroxy-L-threonine ⇌ 2-Amino-3-oxo-4-phosphonooxybutyrate + H+ + NADH | cytosol | - | Sphingomonas_sp._MAG_01__testmultiplegenomes.RAST.CDS.1445 or Sphingomonas_sp._MAG_01__testmultiplegenomes.RAST.CDS.3667 | -
4-(phosphonooxy)threonine:NAD oxidoreductase | NAD+ + O-Phospho-4-hydroxy-L-threonine ⇌ 3-Amino-2-oxopropyl phosphate + CO2 + NADH | cytosol | - | Sphingomonas_sp._MAG_01__testmultiplegenomes.RAST.CDS.3667 or Sphingomonas_sp._MAG_01__testmultiplegenomes.RAST.CDS.1445 | -
pyridoxine 5-phosphate synthase | 3-Amino-2-oxopropyl phosphate + 1-deoxy-D-xylulose 5-phosphate → 2 H2O + H+ + Pyridoxine 5-phosphate + phosphate | cytosol | - | Sphingomonas_sp._MAG_01__testmultiplegenomes.RAST.CDS.1683 | -
Pyridoxine 5-Phosphate Oxidase | O2 + Pyridoxine 5-phosphate → Hydrogen peroxide + Pyridoxal 5-phosphate | cytosol | - | Sphingomonas_sp._MAG_01__testmultiplegenomes.RAST.CDS.1847 or Sphingomonas_sp._MAG_01__testmultiplegenomes.RAST.CDS.1477 | -
pyridoxine 5-phosphate oxidase (anaerboic | NAD+ + Pyridoxine 5-phosphate → H+ + NADH + Pyridoxal 5-phosphate | cytosol | - | - | -
Pyridoxamine 5-Phosphate Oxidase | H2O + O2 + Pyridoxamine 5-phosphate → Hydrogen peroxide + Ammonium + Pyridoxal 5-phosphate | cytosol | - | Sphingomonas_sp._MAG_01__testmultiplegenomes.RAST.CDS.1847 or Sphingomonas_sp._MAG_01__testmultiplegenomes.RAST.CDS.1477 | -
Pyridoxal Kinase | ATP + Pyridoxal → ADP + H+ + Pyridoxal 5-phosphate | cytosol | 2.7.1.35 | - | -

Subsystem: Vitamin B6 metabolism